De Novo Triacylglycerol Biosynthesis TG(20:1(11Z)/16:1(9Z)/20:4(5Z,8Z,11Z,14Z)) (SMP0155379, PW157048)

Organism: Bos taurus
Category: Metabolite Pathway / Metabolic
Propagated by homology from SMP0022699

Description:
A triglyceride (TG, triacylglycerol, TAG, or triacylglyceride) is an ester derived from glycerol and three fatty acids. Triglycerides are the main constituents of body fat in humans and other animals, as well as vegetable fat. They are also present in the blood to enable the bidirectional transference of adipose fat and blood glucose from the liver, and are a major component of human skin oils. (Wikipedia) De novo biosynthesis of triglycerides is also known as the phosphatidic acid pathway, and it is mainly associated with the liver and adipose tissue. All membrane-localized enzymes are coloured dark green in the image. First, dihydroxyacetone phosphate (or glycerone phosphate) from glycolysis is used by the cytosolic enzyme glycerol-3-phosphate dehydrogenase [NAD(+)] to synthesize sn-glycerol 3-phosphate. Second, the mitochondrial outer membrane enzyme glycerol-3-phosphate acyltransferase esterifies an acyl-group to the sn-1 position of sn-glycerol 3-phosphate to form 1-acyl-sn-glycerol 3-phosphate (lysophosphatidic acid or LPA). The next three steps are localized to the endoplasmic reticulum membrane. The enzyme 1-acyl-sn-glycerol-3-phosphate acyltransferase converts LPA into phosphatidic acid (1,2-diacyl-sn-glycerol 3-phosphate) by esterifying an acyl-group to the sn-2 position of the glycerol backbone. Next, magnesium-dependent phosphatidate phosphatase catalyzes the conversion of phosphatidic acid into diacylglycerol. Last, the enzyme diacylglycerol O-acyltransferase synthesizes triacylglycerol from diacylglycerol and a fatty acyl-CoA.

Reactions among these elements:
1. Dihydroxyacetone phosphate + NADH => Glycerol 3-phosphate + NAD; catalysed by Glycerol-3-phosphate dehydrogenase [NAD(+)], cytoplasmic (GPD1)
2. Gondoyl-CoA + Glycerol 3-phosphate => Coenzyme A + LysoPA(20:1(11Z)/0:0); catalysed by Glycerol-3-phosphate acyltransferase (GNPAT)
3. LysoPA(20:1(11Z)/0:0) + Palmitoleyl-CoA => Coenzyme A + PA(20:1(11Z)/16:1(9Z)); catalysed by 1-Acyl-sn-glycerol-3-phosphate acyltransferase
4. PA(20:1(11Z)/16:1(9Z)) + Water => DG(20:1(11Z)/16:1(9Z)/0:0) + Phosphate; catalysed by Phosphatidate phosphatase
5. DG(20:1(11Z)/16:1(9Z)/0:0) + Arachidonyl-CoA => TG(20:1(11Z)/16:1(9Z)/20:4(5Z,8Z,11Z,14Z)) + Coenzyme A; catalysed by Diacylglycerol O-acyltransferase

Proteins:
Glycerol-3-phosphate dehydrogenase [NAD(+)], cytoplasmic (GPD1, Q5EA88)

Metabolites:
Arachidonyl-CoA; Coenzyme A; DG(20:1(11Z)/16:1(9Z)/0:0); Dihydroxyacetone phosphate; Glycerol 3-phosphate; Gondoyl-CoA; Hydrogen Ion; LysoPA(20:1(11Z)/0:0); NAD; NADH; PA(20:1(11Z)/16:1(9Z)); Palmitoleyl-CoA; Phosphate; TG(20:1(11Z)/16:1(9Z)/20:4(5Z,8Z,11Z,14Z)); Water

References:
PMID 16305752, PMID 16276094, PMID 11860120, PMID 19393038, PMID 11827942, PMID 12077321